One subsystem of The Consensus Genome-Scale Metabolic Model of Yeast (hongzhonglu/digital_cell_course), a genome-scale metabolic model of Saccharomyces cerevisiae S288C: 40 reactions.

reaction | equation | compartment | EC | gene rule | PMID
phosphatidate (1-16:0, 2-16:1) transport, ER membrane-vacuolar membrane | phosphatidate (1-16:0, 2-16:1) [endoplasmic reticulum membrane] <=> phosphatidate (1-16:0, 2-16:1) [vacuolar membrane] | several | - | - | -
phosphatidate (1-16:1, 2-16:1) transport, ER membrane-vacuolar membrane | phosphatidate (1-16:1, 2-16:1) [endoplasmic reticulum membrane] <=> phosphatidate (1-16:1, 2-16:1) [vacuolar membrane] | several | - | - | -
phosphatidate (1-18:0, 2-16:1) transport, ER membrane-vacuolar membrane | phosphatidate (1-18:0, 2-16:1) [endoplasmic reticulum membrane] <=> phosphatidate (1-18:0, 2-16:1) [vacuolar membrane] | several | - | - | -
phosphatidate (1-18:1, 2-16:1) transport, ER membrane-vacuolar membrane | phosphatidate (1-18:1, 2-16:1) [endoplasmic reticulum membrane] <=> phosphatidate (1-18:1, 2-16:1) [vacuolar membrane] | several | - | - | -
phosphatidate (1-16:0, 2-18:1) transport, ER membrane-vacuolar membrane | phosphatidate (1-16:0, 2-18:1) [endoplasmic reticulum membrane] <=> phosphatidate (1-16:0, 2-18:1) [vacuolar membrane] | several | - | - | -
phosphatidate (1-16:1, 2-18:1) transport, ER membrane-vacuolar membrane | phosphatidate (1-16:1, 2-18:1) [endoplasmic reticulum membrane] <=> phosphatidate (1-16:1, 2-18:1) [vacuolar membrane] | several | - | - | -
phosphatidate (1-18:0, 2-18:1) transport, ER membrane-vacuolar membrane | phosphatidate (1-18:0, 2-18:1) [endoplasmic reticulum membrane] <=> phosphatidate (1-18:0, 2-18:1) [vacuolar membrane] | several | - | - | -
phosphatidate (1-18:1, 2-18:1) transport, ER membrane-vacuolar membrane | phosphatidate (1-18:1, 2-18:1) [endoplasmic reticulum membrane] <=> phosphatidate (1-18:1, 2-18:1) [vacuolar membrane] | several | - | - | -
1-phosphatidyl-1D-myo-inositol (1-16:0, 2-16:1) transport, ER membrane-vacuolar membrane | 1-phosphatidyl-1D-myo-inositol (1-16:0, 2-16:1) [endoplasmic reticulum membrane] <=> 1-phosphatidyl-1D-myo-inositol (1-16:0, 2-16:1) [vacuolar membrane] | several | - | - | -
1-phosphatidyl-1D-myo-inositol (1-16:1, 2-16:1) transport, ER membrane-vacuolar membrane | 1-phosphatidyl-1D-myo-inositol (1-16:1, 2-16:1) [endoplasmic reticulum membrane] <=> 1-phosphatidyl-1D-myo-inositol (1-16:1, 2-16:1) [vacuolar membrane] | several | - | - | -
1-phosphatidyl-1D-myo-inositol (1-18:0, 2-16:1) transport, ER membrane-vacuolar membrane | 1-phosphatidyl-1D-myo-inositol (1-18:0, 2-16:1) [endoplasmic reticulum membrane] <=> 1-phosphatidyl-1D-myo-inositol (1-18:0, 2-16:1) [vacuolar membrane] | several | - | - | -
1-phosphatidyl-1D-myo-inositol (1-18:1, 2-16:1) transport, ER membrane-vacuolar membrane | 1-phosphatidyl-1D-myo-inositol (1-18:1, 2-16:1) [endoplasmic reticulum membrane] <=> 1-phosphatidyl-1D-myo-inositol (1-18:1, 2-16:1) [vacuolar membrane] | several | - | - | -
1-phosphatidyl-1D-myo-inositol (1-16:0, 2-18:1) transport, ER membrane-vacuolar membrane | 1-phosphatidyl-1D-myo-inositol (1-16:0, 2-18:1) [endoplasmic reticulum membrane] <=> 1-phosphatidyl-1D-myo-inositol (1-16:0, 2-18:1) [vacuolar membrane] | several | - | - | -
1-phosphatidyl-1D-myo-inositol (1-16:1, 2-18:1) transport, ER membrane-vacuolar membrane | 1-phosphatidyl-1D-myo-inositol (1-16:1, 2-18:1) [endoplasmic reticulum membrane] <=> 1-phosphatidyl-1D-myo-inositol (1-16:1, 2-18:1) [vacuolar membrane] | several | - | - | -
1-phosphatidyl-1D-myo-inositol (1-18:0, 2-18:1) transport, ER membrane-vacuolar membrane | 1-phosphatidyl-1D-myo-inositol (1-18:0, 2-18:1) [endoplasmic reticulum membrane] <=> 1-phosphatidyl-1D-myo-inositol (1-18:0, 2-18:1) [vacuolar membrane] | several | - | - | -
1-phosphatidyl-1D-myo-inositol (1-18:1, 2-18:1) transport, ER membrane-vacuolar membrane | 1-phosphatidyl-1D-myo-inositol (1-18:1, 2-18:1) [endoplasmic reticulum membrane] <=> 1-phosphatidyl-1D-myo-inositol (1-18:1, 2-18:1) [vacuolar membrane] | several | - | - | -
phosphatidyl-L-serine (1-16:0, 2-16:1) transport, ER membrane-vacuolar membrane | phosphatidyl-L-serine (1-16:0, 2-16:1) [endoplasmic reticulum membrane] <=> phosphatidyl-L-serine (1-16:0, 2-16:1) [vacuolar membrane] | several | - | - | -
phosphatidyl-L-serine (1-16:1, 2-16:1) transport, ER membrane-vacuolar membrane | phosphatidyl-L-serine (1-16:1, 2-16:1) [endoplasmic reticulum membrane] <=> phosphatidyl-L-serine (1-16:1, 2-16:1) [vacuolar membrane] | several | - | - | -
phosphatidyl-L-serine (1-18:0, 2-16:1) transport, ER membrane-vacuolar membrane | phosphatidyl-L-serine (1-18:0, 2-16:1) [endoplasmic reticulum membrane] <=> phosphatidyl-L-serine (1-18:0, 2-16:1) [vacuolar membrane] | several | - | - | -
phosphatidyl-L-serine (1-18:1, 2-16:1) transport, ER membrane-vacuolar membrane | phosphatidyl-L-serine (1-18:1, 2-16:1) [endoplasmic reticulum membrane] <=> phosphatidyl-L-serine (1-18:1, 2-16:1) [vacuolar membrane] | several | - | - | -
phosphatidyl-L-serine (1-16:0, 2-18:1) transport, ER membrane-vacuolar membrane | phosphatidyl-L-serine (1-16:0, 2-18:1) [endoplasmic reticulum membrane] <=> phosphatidyl-L-serine (1-16:0, 2-18:1) [vacuolar membrane] | several | - | - | -
phosphatidyl-L-serine (1-16:1, 2-18:1) transport, ER membrane-vacuolar membrane | phosphatidyl-L-serine (1-16:1, 2-18:1) [endoplasmic reticulum membrane] <=> phosphatidyl-L-serine (1-16:1, 2-18:1) [vacuolar membrane] | several | - | - | -
phosphatidyl-L-serine (1-18:0, 2-18:1) transport, ER membrane-vacuolar membrane | phosphatidyl-L-serine (1-18:0, 2-18:1) [endoplasmic reticulum membrane] <=> phosphatidyl-L-serine (1-18:0, 2-18:1) [vacuolar membrane] | several | - | - | -
phosphatidyl-L-serine (1-18:1, 2-18:1) transport, ER membrane-vacuolar membrane | phosphatidyl-L-serine (1-18:1, 2-18:1) [endoplasmic reticulum membrane] <=> phosphatidyl-L-serine (1-18:1, 2-18:1) [vacuolar membrane] | several | - | - | -
phosphatidylethanolamine (1-16:0, 2-16:1) transport, vacuolar membrane-ER membrane | phosphatidylethanolamine (1-16:0, 2-16:1) [vacuolar membrane] <=> phosphatidylethanolamine (1-16:0, 2-16:1) [endoplasmic reticulum membrane] | several | - | - | -
phosphatidylethanolamine (1-16:1, 2-16:1) transport, vacuolar membrane-ER membrane | phosphatidylethanolamine (1-16:1, 2-16:1) [vacuolar membrane] <=> phosphatidylethanolamine (1-16:1, 2-16:1) [endoplasmic reticulum membrane] | several | - | - | -
phosphatidylethanolamine (1-18:0, 2-16:1) transport, vacuolar membrane-ER membrane | phosphatidylethanolamine (1-18:0, 2-16:1) [vacuolar membrane] <=> phosphatidylethanolamine (1-18:0, 2-16:1) [endoplasmic reticulum membrane] | several | - | - | -
phosphatidylethanolamine (1-18:1, 2-16:1) transport, vacuolar membrane-ER membrane | phosphatidylethanolamine (1-18:1, 2-16:1) [vacuolar membrane] <=> phosphatidylethanolamine (1-18:1, 2-16:1) [endoplasmic reticulum membrane] | several | - | - | -
phosphatidylethanolamine (1-16:0, 2-18:1) transport, vacuolar membrane-ER membrane | phosphatidylethanolamine (1-16:0, 2-18:1) [vacuolar membrane] <=> phosphatidylethanolamine (1-16:0, 2-18:1) [endoplasmic reticulum membrane] | several | - | - | -
phosphatidylethanolamine (1-16:1, 2-18:1) transport, vacuolar membrane-ER membrane | phosphatidylethanolamine (1-16:1, 2-18:1) [vacuolar membrane] <=> phosphatidylethanolamine (1-16:1, 2-18:1) [endoplasmic reticulum membrane] | several | - | - | -
phosphatidylethanolamine (1-18:0, 2-18:1) transport, vacuolar membrane-ER membrane | phosphatidylethanolamine (1-18:0, 2-18:1) [vacuolar membrane] <=> phosphatidylethanolamine (1-18:0, 2-18:1) [endoplasmic reticulum membrane] | several | - | - | -
phosphatidylethanolamine (1-18:1, 2-18:1) transport, vacuolar membrane-ER membrane | phosphatidylethanolamine (1-18:1, 2-18:1) [vacuolar membrane] <=> phosphatidylethanolamine (1-18:1, 2-18:1) [endoplasmic reticulum membrane] | several | - | - | -
1-phosphatidyl-1D-myo-inositol 3-phosphate (1-16:0, 2-16:1) transport, vacuolar membrane-ER membrane | 1-phosphatidyl-1D-myo-inositol 3-phosphate (1-16:0, 2-16:1) [vacuolar membrane] <=> 1-phosphatidyl-1D-myo-inositol 3-phosphate (1-16:0, 2-16:1) [endoplasmic reticulum membrane] | several | - | - | -
1-phosphatidyl-1D-myo-inositol 3-phosphate (1-16:1, 2-16:1) transport, vacuolar membrane-ER membrane | 1-phosphatidyl-1D-myo-inositol 3-phosphate (1-16:1, 2-16:1) [vacuolar membrane] <=> 1-phosphatidyl-1D-myo-inositol 3-phosphate (1-16:1, 2-16:1) [endoplasmic reticulum membrane] | several | - | - | -
1-phosphatidyl-1D-myo-inositol 3-phosphate (1-18:0, 2-16:1) transport, vacuolar membrane-ER membrane | 1-phosphatidyl-1D-myo-inositol 3-phosphate (1-18:0, 2-16:1) [vacuolar membrane] <=> 1-phosphatidyl-1D-myo-inositol 3-phosphate (1-18:0, 2-16:1) [endoplasmic reticulum membrane] | several | - | - | -
1-phosphatidyl-1D-myo-inositol 3-phosphate (1-18:1, 2-16:1) transport, vacuolar membrane-ER membrane | 1-phosphatidyl-1D-myo-inositol 3-phosphate (1-18:1, 2-16:1) [vacuolar membrane] <=> 1-phosphatidyl-1D-myo-inositol 3-phosphate (1-18:1, 2-16:1) [endoplasmic reticulum membrane] | several | - | - | -
1-phosphatidyl-1D-myo-inositol 3-phosphate (1-16:0, 2-18:1) transport, vacuolar membrane-ER membrane | 1-phosphatidyl-1D-myo-inositol 3-phosphate (1-16:0, 2-18:1) [vacuolar membrane] <=> 1-phosphatidyl-1D-myo-inositol 3-phosphate (1-16:0, 2-18:1) [endoplasmic reticulum membrane] | several | - | - | -
1-phosphatidyl-1D-myo-inositol 3-phosphate (1-16:1, 2-18:1) transport, vacuolar membrane-ER membrane | 1-phosphatidyl-1D-myo-inositol 3-phosphate (1-16:1, 2-18:1) [vacuolar membrane] <=> 1-phosphatidyl-1D-myo-inositol 3-phosphate (1-16:1, 2-18:1) [endoplasmic reticulum membrane] | several | - | - | -
1-phosphatidyl-1D-myo-inositol 3-phosphate (1-18:0, 2-18:1) transport, vacuolar membrane-ER membrane | 1-phosphatidyl-1D-myo-inositol 3-phosphate (1-18:0, 2-18:1) [vacuolar membrane] <=> 1-phosphatidyl-1D-myo-inositol 3-phosphate (1-18:0, 2-18:1) [endoplasmic reticulum membrane] | several | - | - | -
1-phosphatidyl-1D-myo-inositol 3-phosphate (1-18:1, 2-18:1) transport, vacuolar membrane-ER membrane | 1-phosphatidyl-1D-myo-inositol 3-phosphate (1-18:1, 2-18:1) [vacuolar membrane] <=> 1-phosphatidyl-1D-myo-inositol 3-phosphate (1-18:1, 2-18:1) [endoplasmic reticulum membrane] | several | - | - | -

Subsystem: Transport [erm, vm]